1263761.3 (emmamglass/PATHGENN): genome-scale metabolic model of Mycoplasmoides pneumoniae 39443
File 1263761.3.sbml in the GitHub repository emmamglass/PATHGENN.

The model has 464 reactions, 538 metabolites and 147 genes. Metabolites by compartment: cytosol 487, extracellular 51.
The model file names no subsystems; reactions are grouped by the subsystem or pathway that their identifiers have in BiGG, VMH, KEGG or MetaCyc, so a group may be only a fragment of its pathway.

Subsystems (reactions, genes):
- Reactions with no subsystem: 64, 20
- Exchange and demand reactions: 52, 0
- Transport: 46, 0
- Pyrimidine metabolism: 45, 18
- Purine metabolism: 41, 20
- Glycolysis / Gluconeogenesis: 18, 16
- Nicotinate and nicotinamide metabolism: 10, 8
- One carbon pool by folate: 10, 6
- Drug metabolism - other enzymes: 8, 5
- Fructose and mannose metabolism: 7, 10
- Arginine and proline metabolism: 7, 6
- Fatty acid elongation: 7, 1
- Pentose phosphate pathway: 6, 5
- Galactose metabolism: 6, 3
- Glycine, serine and threonine metabolism: 6, 5
- Pantothenate and CoA biosynthesis: 6, 1
- Methane metabolism: 5, 6
- Cysteine and methionine metabolism: 5, 3
- Phenylalanine metabolism: 5, 4
- Glycerophospholipid metabolism: 5, 5
- Glycerolipid metabolism: 5, 3
- Pentose and glucuronate interconversions: 4, 4
- Lysine biosynthesis: 4, 1
- Thiamine metabolism: 3, 3
- Riboflavin metabolism: 3, 5
- Glutathione metabolism: 3, 2
- Propanoate metabolism: 3, 3
- Selenocompound metabolism: 3, 6
- Porphyrin and chlorophyll metabolism: 3, 2
- Pyruvate metabolism: 3, 3
- Drug metabolism - cytochrome P450: 3, 1
- Valine, leucine and isoleucine degradation: 3, 1
- Aminobenzoate degradation: 2, 2
- Carbon fixation in photosynthetic organisms: 2, 2
- Alanine, aspartate and glutamate metabolism: 2, 1
- Chloroalkane and chloroalkene degradation: 2, 2
- Naphthalene degradation: 2, 1
- Fatty Acid Degradation: 2, 2
- Tyrosine metabolism: 2, 1
- Taurine and hypotaurine metabolism: 2, 2
- Aminoacyl-tRNA biosynthesis: 2, 3
- Ubiquinone and other terpenoid-quinone biosynthesis: 2, 2
- Sulfur metabolism: 2, 2
- Phenylalanine, tyrosine and tryptophan biosynthesis: 2, 2
- Citrate cycle (TCA cycle): 2, 1
- Lipoic acid metabolism: 2, 1
- Glyoxylate and dicarboxylate metabolism: 2, 1
- nitrogen fixation II (flavodoxin): 2, 0
- archaetidylserine and archaetidylethanolamine biosynthesis: 2, 0
- Nitrogen metabolism: 1, 2
- Peptidoglycan biosynthesis: 1, 1
- Ascorbate and aldarate metabolism: 1, 3
- Biosynthesis of ansamycins: 1, 1
- Sphingolipid metabolism: 1, 1
- glycerol degradation V: 1, 1
- pyruvate fermentation to acetate and lactate I: 1, 4
- Styrene degradation: 1, 1
- Tryptophan metabolism: 1, 1
- Metabolism of xenobiotics by cytochrome P450: 1, 1
- Retinol metabolism: 1, 1
- beta-Alanine metabolism: 1, 1
- unsaturated, even numbered fatty acid beta-oxidation: 1, 1
- molybdenum cofactor biosynthesis: 1, 2
- Starch and sucrose metabolism: 1, 1
- Vitamin B6 metabolism: 1, 1
- Terpenoid backbone biosynthesis: 1, 1
- N-Glycan biosynthesis: 1, 1
- superpathway of cytosolic glycolysis (plants), pyruvate dehydrogenase and TCA cycle: 1, 1
- oxalate degradation I: 1, 0
- nitrite-dependent anaerobic methane oxidation: 1, 0
- superpathway of phospholipid biosynthesis I (bacteria): 1, 0
- Streptomycin biosynthesis: 1, 0
- L-lysine degradation IX: 1, 0
- L-lysine degradation XI (mammalian): 1, 0
- formaldehyde assimilation I (serine pathway): 1, 0
- Bisphenol degradation: 1, 0
- L-methionine biosynthesis IV (archaea): 1, 0
- iron reduction and absorption: 1, 0
- 4-aminophenol degradation: 1, 0
- hydrogen production I: 1, 0

Biomass reaction Biomass Reaction: 0.4 Protein biosynthesis + 0.15 RNA transcription + 0.05 DNA replication + 0.05 Lipid + 0.2 Cofactor Pool + 20 H2O + 20 ATP => Biomass + 20 ADP + 20 Phosphate